Organism: Saccharomyces cerevisiae
Category: Metabolite Pathway / Metabolic

## Summary
The biosynthesis of cardiolipin (CL) begins in the endoplasmic reticulum. Glycerone phosphate interacts with an NADPH resulting in the release of NADP and glycerol 3-phosphate. Glycerol 3-phosphate reacts with glycerol-3-phosphate O-acyltransferase resulting in the release of 1-acyl-sn-glycerol 3-phosphate (lysophosphatidic acid or LysoPA). The resulting compound reacts with an acyl-CoA via lysophosphatidate acyltransferase, resulting in the release of a phosphatidic acid (PA or 1,2-diacyl-sn-glycerol 3-phosphate). Phosphatidic acid is transported to the mitochondrial outer membrane. Once in, it gets transported into the mitochondrial inner membrane. The phosphatidic acid reacts with cytidine triphosphate through a phosphatidate cytidyltransferase resulting in the release of a CDP-diacylglycerol (CDP-DG). The resulting compound reacts with a glycerol 3-phosphate through a CDP-diacylglycerol-glycerol-3-phosphate 3-phosphatidyltransferase resulting in the release of cytidine monophosphate and phosphatidylglycerophosphate (PGP). PGP reacts with phosphatidylglycerophosphatase GEP4 resulting in the release of phosphatidylglycerol (PG). PG reacts with a CDP-DG through a cardiolipin synthase resulting in the release of CL and cytidine monophosphate. Cardiolipin remodelling begins with the removal of an acyl chain to form 1-monolysocardiolipin (1-MLCL) via the lipase Cld1p. This is followed by the enzyme Taz1p transferring an acyl chain from a phospholipid (e.g. phosphatidylcholine) to reform cardiolipin.

## Reactions and transport
1. Hydrogen Ion + Glycerone phosphate + NADPH => NADP + Glycerol 3-phosphate
2. (2E)-Hexadecenoyl-CoA + Glycerol 3-phosphate => Coenzyme A + 1-palmitoylglycerol 3-phosphate; catalysed by Glycerol-3-phosphate O-acyltransferase (GPT2, SCT1)
3. Palmityl-CoA + 1-palmitoylglycerol 3-phosphate => Coenzyme A + PA(10:0/15:1(11Z)); catalysed by oleoyl-CoA: lysophosphatidate acyltransferase (LOA1, ALE1, TGL4, SLC1, TGL5)
4. Transport: PA(10:0/15:1(11Z)) [Mitochondrial Outer Membrane] => PA(10:0/15:1(11Z)) [Inner Membrane]; transporter: Ups1/Mdm35p heterodimer (UPS1, MDM35)
5. Transport: PA(10:0/15:1(11Z)) [Endoplasmic Reticulum] => PA(10:0/15:1(11Z)) [Mitochondrial Outer Membrane]; transporter: ERMES COMPLEX (MMM1, MDM12, MDM10, MDM34)
6. Cytidine triphosphate + Hydrogen Ion + PA(10:0/15:1(11Z)) => Pyrophosphate + CDP-DG(10:0/15:1(11Z)); catalysed by Phosphatidate cytidylyltransferase (CDS1, TAM41); EC 2.7.7.41
7. Glycerol 3-phosphate + CDP-DG(10:0/15:1(11Z)) => Cytidine monophosphate + PGP(16:0/16:0) + Hydrogen Ion; catalysed by CDP-diacylglycerol--glycerol-3-phosphate 3-phosphatidyltransferase (PGS1); EC 2.7.8.5
8. Water + PGP(16:0/16:0) => PG(16:0/16:0) + Phosphate; catalysed by Phosphatidylglycerophosphatase GEP4, mitochondrial (GEP4); EC 3.1.3.27
9. PG(16:0/16:0) + CDP-DG(16:0/27:0) => Cytidine monophosphate + Hydrogen Ion + CL(10:0/15:1(11Z)/16:0/27:0); catalysed by Cardiolipin synthase (CMP-forming) (CRD1); EC 2.7.8.41
10. CL(10:0/15:1(11Z)/16:0/27:0) => CL(10:0/15:1(11Z)/16:0/27:0) (the change is not specified)
11. CL(10:0/15:1(11Z)/16:0/27:0) => 1-MLCL(0:0/16:0/16:0/16:0); catalysed by lipase Cldp1 (CENPK1137D_3078)
12. 1-MLCL(0:0/16:0/16:0/16:0) => 2-MLCL(16:0/16:0/16:0/0:0)
13. 2-MLCL(16:0/16:0/16:0/0:0) => 2-MLCL(16:0/16:0/16:0/0:0) (the change is not specified)
14. 2-MLCL(16:0/16:0/16:0/0:0) => CL(10:0/15:1(11Z)/16:0/27:0); catalysed by transacylase Taz1p (CENPK1137D_1833)

## Proteins
Glycerol-3-phosphate O-acyltransferase 2 (GPT2, P36148); Glycerol-3-phosphate O-acyltransferase 1 (SCT1, P32784); acyl-CoA:lyso-phospholipid acyltransferase (ALE1, Q08548); Probable 1-acyl-sn-glycerol-3-phosphate acyltransferase (SLC1, P33333); Lipase 4 (TGL4, P36165); Lysophosphatidic acid:oleoyl-CoA acyltransferase 1 (LOA1, Q06508); Lipase 5 (TGL5, Q12043); CDP-diacylglycerol--glycerol-3-phosphate 3-phosphatidyltransferase (PGS1, P25578); Phosphatidate cytidylyltransferase, mitochondrial (TAM41, P53230); Phosphatidylglycerophosphatase GEP4, mitochondrial (GEP4, P38812); Protein UPS1, mitochondrial (UPS1, Q05776); Mitochondrial distribution and morphology protein 34 (MDM34, P53083); Phosphatidate cytidylyltransferase (CDS1, P38221); Mitochondrial distribution and morphology protein 35 (MDM35, O60200); Maintenance of mitochondrial morphology protein 1 (MMM1, P41800); Mitochondrial distribution and morphology protein 10 (MDM10, P18409); Mitochondrial distribution and morphology protein 12 (MDM12, Q92328); Cardiolipin synthase (CMP-forming) (CRD1, Q07560); lipase Cldp1 (CENPK1137D_3078, N1P9W4); transacylase Taz1p (CENPK1137D_1833, N1NWI7)

## Metabolites
(2E)-Hexadecenoyl-CoA; 1-MLCL(0:0/16:0/16:0/16:0); 1-palmitoylglycerol 3-phosphate; 2-MLCL(16:0/16:0/16:0/0:0); CDP-DG(10:0/15:1(11Z)); CDP-DG(16:0/27:0); CL(10:0/15:1(11Z)/16:0/27:0); Coenzyme A; Cytidine monophosphate; Cytidine triphosphate; Glycerol 3-phosphate; Glycerone phosphate; Hydrogen Ion; NADP; NADPH; PA(10:0/15:1(11Z)); PG(16:0/16:0); PGP(16:0/16:0); Palmityl-CoA; Phosphate; Pyrophosphate; Water

## References
PMID 8196651, PMID 7961476, PMID 15210723, PMID 7476212, PMID 8789261, PMID 9169874, PMID 11544256, PMID 8196765, PMID 24374639, PMID 7608137, PMID 1332308, PMID 8972579, PMID 8203164

Pathway: Cardiolipin Biosynthesis CL(10:0/15:1(11Z)/16:0/27:0) (SMP0004140, PW004938)